Pyruvate metabolism in Anaerotruncus colihominis DSM 17241
Subsystem of AGORA 1.03 Anaerotruncus colihominis DSM 17241, a genome-scale metabolic model of Anaerotruncus colihominis DSM 17241. It holds 15 reactions and 28 genes.

1. acetaldehyde dehydrogenase (acetylating) (ACALD), EC 1.2.1.10
   acetaldehyde + Coenzyme A + Nicotinamide adenine dinucleotide ⇌ Acetyl-CoA + proton + Nicotinamide adenine dinucleotide - reduced  (cytosol)
   Genes: 445972.6.peg.3831

2. Acetyl-CoA:carbon-dioxide ligase (ADP-forming) (ACCOACL)
   Acetyl-CoA + Carboxybiotin-carboxyl-carrier protein → Holocarboxylase (biotin covalent bound to Lys residue of apoC) + Malonyl-CoA  (cytosol)
   Genes: 445972.6.peg.1658 or 445972.6.peg.3192

3. Pyruvate-flavodoxin oxidoreductase (EC 1.2.7.-) (POR4)
   Acetyl-CoA + carbon dioxide + Reduced ferredoxin ⇌ Coenzyme A + Oxidized ferredoxin + proton + pyruvate  (cytosol)
   Genes: 445972.6.peg.1864 or (445972.6.peg.2771 and 445972.6.peg.2772 and 445972.6.peg.2773 and 445972.6.peg.2774) or (445972.6.peg.3728 and 445972.6.peg.3729 and 445972.6.peg.3730 and 445972.6.peg.3731)

4. L-Lactate dehydrogenase, reversible (L_LACDr)
   2 Ferricytochrome c + (S)-lactate ⇌ 2 Ferrocytochrome C + 2 proton + pyruvate  (cytosol)
   Genes: 445972.6.peg.229 or 445972.6.peg.2623

5. phosphotransacetylase (PTAr), EC 2.3.1.8
   Acetyl-CoA + hydrogenphosphate ⇌ Acetyl phosphate + Coenzyme A  (cytosol)

6. acetate kinase (ACKr), EC 2.7.2.1, 2.7.2.15
   acetate + ATP ⇌ Acetyl phosphate + ADP  (cytosol)
   Genes: 445972.6.peg.351 or 445972.6.peg.948

7. alcohol dehydrogenase (glycerol) (ALCD19), EC 1.1.1.21, 1.1.1.72
   D-Glyceraldehyde + proton + Nicotinamide adenine dinucleotide - reduced ⇌ Glycerol + Nicotinamide adenine dinucleotide  (cytosol)
   Genes: 445972.6.peg.1331 or 445972.6.peg.1453 or 445972.6.peg.3831

8. alcohol dehydrogenase (butanol) (ALCD4), EC 1.1.1, 1.1.1.-
   butanol + Nicotinamide adenine dinucleotide ⇌ Butanal + proton + Nicotinamide adenine dinucleotide - reduced  (cytosol)
   Genes: 445972.6.peg.3476 or 445972.6.peg.632

9. Dihydroxyacetone phosphotransferase (DHAPT), EC 2.7.1.121
   glycerone + Phosphoenolpyruvate → Dihydroxyacetone phosphate + pyruvate  (cytosol)
   Genes: 445972.6.peg.1345 or (445972.6.peg.1622 and 445972.6.peg.1623)

10. Methylglyoxal Synthase (MGSA), EC 4.2.3.3
   Dihydroxyacetone phosphate → methylglyoxal + hydrogenphosphate  (cytosol)
   Genes: 445972.6.peg.3353

11. Lactoylglutathione Lyase (LGTHL), EC 4.4.1.5
   Reduced glutathione + methylglyoxal → (R)-S-lactoylglutathionate(1-)  (cytosol)
   Genes: 445972.6.peg.1418 or 445972.6.peg.2988

12. Hydroxyacylglutathione Hydrolase (GLYOX), EC 3.1.2.6
   Water + (R)-S-lactoylglutathionate(1-) → Reduced glutathione + proton + (R)-lactate  (cytosol)
   Genes: 445972.6.peg.2513

13. L-Lactate dehydrogenase (ubiquinone) (L_LACD2), EC 1.1.2.3
   (S)-lactate + Ubiquinone-8 → pyruvate + Ubiquinol-8  (cytosol)
   Genes: 445972.6.peg.229 or 445972.6.peg.2623

14. L-Lactate dehydrogenase (menaquinone) (L_LACD3), EC 1.1.2.3
   (S)-lactate + Menaquinone 8 → Menaquinol 8 + pyruvate  (cytosol)
   Genes: 445972.6.peg.229 or 445972.6.peg.2623

15. Malic Enzyme (NADP) (ME2), EC 1.1.1.40
   (S)-malate(2-) + Nicotinamide adenine dinucleotide phosphate → carbon dioxide + Nicotinamide adenine dinucleotide phosphate - reduced + pyruvate  (cytosol)
   Genes: 445972.6.peg.3654

Genes: 445972.6.peg.3831, 445972.6.peg.1658, 445972.6.peg.3192, 445972.6.peg.351, 445972.6.peg.948, 445972.6.peg.1331, 445972.6.peg.1453, 445972.6.peg.3476, 445972.6.peg.632, 445972.6.peg.1345, 445972.6.peg.1622, 445972.6.peg.1623, 445972.6.peg.2513, 445972.6.peg.1418, 445972.6.peg.2988, 445972.6.peg.229, 445972.6.peg.2623, 445972.6.peg.3654, 445972.6.peg.3353, 445972.6.peg.1864, 445972.6.peg.2771, 445972.6.peg.2772, 445972.6.peg.2773, 445972.6.peg.2774, 445972.6.peg.3728, 445972.6.peg.3729, 445972.6.peg.3730, 445972.6.peg.3731